One subsystem of KBase model GCF_000015885.1, a genome-scale metabolic model of Actinobacillus pleuropneumoniae serovar 5b str. L20: 5 reactions and 2 genes.
The model file names no subsystems; reactions are grouped by the subsystem or pathway that their identifiers have in BiGG, VMH, KEGG or MetaCyc, so a group may be only a fragment of its pathway.

1. 1D-myo-Inositol 3-phosphate phosphohydrolase, EC 3.1.3.25
   H2O + Inositol 3-phosphate => Phosphate + L-Inositol  (cytosol)
   Genes: APL_RS01055

2. dTTP:alpha-D-glucose-1-phosphate thymidylyltransferase, EC 2.7.7.24
   Glucose-1-phosphate + TTP => PPi + dTDPglucose  (cytosol)

3. dTDPglucose 4,6-hydro-lyase, EC 4.2.1.46
   dTDPglucose => H2O + dTDP-4-oxo-6-deoxy-D-glucose  (cytosol)
   Genes: APL_RS07765

4. dTDP-4-dehydro-6-deoxy-D-glucose 3,5-epimerase, EC 5.1.3.13
   dTDP-4-oxo-6-deoxy-D-glucose => dTDP-4-oxo-L-rhamnose  (cytosol)

5. dTDP-6-deoxy-L-mannose:NADP+ 4-oxidoreductase, EC 1.1.1.133
   NADPH + H+ + dTDP-4-oxo-L-rhamnose => NADP + dTDP-rhamnose  (cytosol)

Genes: APL_RS07765, APL_RS01055

Subsystem: Streptomycin biosynthesis